pfal (Chenmengpin/computational-biology): Purine metabolism
Organism: Plasmodium falciparum 3D7
4 reactions and 2 genes.

reaction | equation | compartment | EC | gene rule | PMID
adenylosuccinate lyase | (S)-2-[5-Amino-1-(5-phospho-D-ribosyl)imidazole-4-carboxamido]succinate ⇌ 5-Amino-1-(5-Phospho-D-ribosyl)imidazole-4-carboxamide + Fumarate | cytosol | 4.3.2.2 | ADSL | -
hypoxanthine phosphoribosyl transferase | Xanthine + 5-Phospho-alpha-D-ribose1-diphosphate → Diphosphate + Xanthosine5-phosphate | cytosol | - | HGPRT | -
CADPR | cyclic adenosine diphosphate ribose(cADPR) + H2O → ADPriboseoracyclicADPR | cytosol | - | - | -
ADP-ribose diphosphatase or ADPRibase-Mn 3.6.1.53 | ADPriboseoracyclicADPR + H2O → AMP + 2 H+ + alpha-D-Ribose5-phosphate | cytosol | - | - | -

Genes: ADSL, HGPRT